minimal_trustworthy_baseline_v1 (nk17111025-hub/ATCC23270-GEM): genome-scale metabolic model of an organism or community that the file does not name
File minimal_trustworthy_baseline_v1.xml in the GitHub repository nk17111025-hub/ATCC23270-GEM.

The model has 615 reactions, 573 metabolites and 0 genes. Metabolites by compartment: cytoplasm 508, periplasm 37, extracellular 28.
The model file names no subsystems; reactions are grouped by the subsystem or pathway that their identifiers have in BiGG, VMH, KEGG or MetaCyc, so a group may be only a fragment of its pathway.

Subsystems (reactions, genes):
- Reactions with no subsystem: 188, 0
- Cofactor and Prosthetic Group Biosynthesis: 70, 0
- Nucleotide Salvage Pathway: 43, 0
- Transport: 35, 0
- Exchange and demand reactions: 28, 0
- Cell Envelope Biosynthesis: 19, 0
- Arginine and proline metabolism: 18, 0
- Transport, Outer Membrane Porin: 15, 0
- Purine and Pyrimidine Biosynthesis: 15, 0
- Tyrosine, Tryptophan, and Phenylalanine Metabolism: 14, 0
- Glycolysis / Gluconeogenesis: 14, 0
- Valine, leucine, and isoleucine metabolism: 13, 0
- Threonine and Lysine Metabolism: 11, 0
- Lipopolysaccharide Biosynthesis / Recycling: 11, 0
- Alternate Carbon Metabolism: 10, 0
- Histidine metabolism: 9, 0
- Folate Metabolism: 8, 0
- Pentose phosphate pathway: 8, 0
- Inorganic Ion Transport and Metabolism: 6, 0
- Oxidative Phosphorylation: 6, 0
- Cysteine Metabolism: 6, 0
- Methionine Metabolism: 6, 0
- Transport, periplasmatic: 5, 0
- Citric Acid Cycle: 5, 0
- Membrane Lipid Metabolism: 4, 0
- Glycerophospholipid metabolism: 4, 0
- Alanine and Aspartate Metabolism: 3, 0
- Anaplerotic Reactions: 3, 0
- Purine synthesis: 3, 0
- Glycine and Serine Metabolism: 3, 0
- Transport, Outer Membrane: 2, 0
- Transport, Inner Membrane: 2, 0
- Fructose and mannose metabolism: 2, 0
- Glyoxylate Metabolism: 2, 0
- Glutamate metabolism: 2, 0
- Methane metabolism: 1, 0
- Biomass and maintenance functions: 1, 0
- Pyruvate metabolism: 1, 0
- ROS Detoxification: 1, 0
- Calvin cycle/Pentose phosphate pathway: 1, 0
- COA SYNTHESIS: 1, 0
- Vitamin B12 metabolism: 1, 0
- Butanoate metabolism: 1, 0
- Nucleotides: 1, 0
- Galactose metabolism: 1, 0
- Glyoxylate and dicarboxylate metabolism: 1, 0
- Glycine, serine, alanine, and threonine metabolism: 1, 0
- Respiration: 1, 0
- Energy Production and Conversion: 1, 0
- Lysine metabolism: 1, 0
- Methionine and cysteine metabolism: 1, 0
- NAD Metabolism: 1, 0
- Vitamin B6 metabolism: 1, 0
- Riboflavin metabolism: 1, 0
- Thiamine metabolism: 1, 0
- Phenylalanine, tyrosine and tryptophan biosynthesis: 1, 0
- Vitamins & Cofactor Biosynthesis: 1, 0

Biomass reaction Afe biomass objective function (mc507) - WT - with 139 GAM estimate: 0.26 L-Glutamate + 139 H2O + 139.1 ATP + 2e-05 S-Adenosyl-L-methionine + 0.27 L-Aspartate + 0.00019 NAD + 2e-05 Chorismate + 0.26 L-Glutamine + 0.28 L-Arginine + 0.00358 Putrescine + 0.00073 Spermidine + 3e-05 Acetyl-CoA + 2e-05 Glutathione + 1e-05 Succinyl-CoA + 2e-05 Siroheme + 2e-05 Heme_O + 4e-05 NADPH + 2e-05 CoA + 1e-05 NADP + 2e-05 FAD + 2e-05 Tetrahydrofolate + 2e-05 5,10-Methylenetetrahydrofolate + 2e-05 5-Methyltetrahydrofolate + 2e-05 10-Formyltetrahydrofolate + 2e-05 Thiamine_diphosphate + 2e-05 CoQH2 + 2e-05 Pyridoxal_phosphate + 2e-05 Protoheme + 1e-05 Undecaprenyl_diphosphate + 2e-05 Riboflavin + 0.094 UTP + 0.14 GTP + 0.13 CTP + 0.015 dATP + 0.015 dTTP + 0.022 dGTP + 0.022 dCTP + 0.046 K + 0.14 Na + 0.24 Mg + 0.087 Ca + 0.067 Fe2 + 0.067 Fe3 + 0.001 Cu2 + 0.03 Mn2 + 0.002 Zn2 + 0.09 Sulfate + 0.024 Lipopolysaccharide-AFE + 0.07 Phospholipid-AFE + 0.013 Two disacharide linked murein units, pentapeptide crosslinked tetrapeptide (A2pm->D-ala) (middle of chain) + 0.15 Glycogen + 0.17 L-Methionine + 0.33 L-Lysine + 0.24 L-Histidine + 0.26 L-Threonine + 0.66 L-Alanine + 0.23 L-Serine + 0.55 Glycine + 0.18 L-Phenylalanine + 0.14 L-Tyrosine + 0.41 L-Valine + 0.29 L-Isoleucine + 0.51 L-Leucine + 0.27 L-Proline + 0.27 L-Asparagine => 139 H+ + 139 Orthophosphate + 139 ADP + BIOMASS + 0.531 Pyrophosphate